AGORA2 Salmonella enterica subsp enterica serovar Heidelberg str CFSAN00325: Glycerophospholipid metabolism (part 2 of 2)
Organism: Salmonella enterica subsp enterica serovar Heidelberg str CFSAN00325
189 reactions and 26 genes.

98. anteisoheptadecanoyl-CDPdiacylglycerolsn-glycerol-3-phosphate 3-phosphatidyltransferase, EC 2.7.8.5
   CDP-1,2-dianteisoheptadecanoylglycerol (14-methyl-hexadecanoyl, anteiso-C17) + Glycerol 3-phosphate -> CMP + H+ + Phosphatidylglycerophosphate (14-methyl-hexadecanoyl, anteiso-C17)  (cytosol)
   Genes: CFSAN00325_RS31530

99. anteisoheptadecanoyl-Phosphatidylglycerophosphate phosphohydrolase, EC 3.1.3.27
   H2O + Phosphatidylglycerophosphate (14-methyl-hexadecanoyl, anteiso-C17) -> Phosphatidylglycerol (14-methyl-hexadecanoyl, anteiso-C17) + phosphate  (cytosol)
   Genes: CFSAN00325_RS45235 or CFSAN00325_RS27990

100. anteisoheptadecanoyl-CDPdiacylglycerol-serine O-phosphatidyltransferase, EC 2.7.8.8
   CDP-1,2-dianteisoheptadecanoylglycerol (14-methyl-hexadecanoyl, anteiso-C17) + L-serine -> CMP + H+ + Phosphatidylserine (14-methyl-hexadecanoyl, anteiso-C17)  (cytosol)
   Genes: CFSAN00325_RS26705

101. anteisoheptadecanoyl-phosphatidylserine decarboxylase, EC 4.1.1.65
   H+ + Phosphatidylserine (14-methyl-hexadecanoyl, anteiso-C17) -> CO2 + Phosphatidylethanolamine (14-methyl-hexadecanoyl, anteiso-C17)  (cytosol)
   Genes: CFSAN00325_RS40495

102. isotetradecanoyl-glycerol-3-phosphate O-acyltransferase, EC 2.3.1.15
   Glycerol 3-phosphate + H+ + fa1coa,Iso-C14:0 CoA Isotetradecanoyl-CoA -> 1-isotetradecanoyl-sn-glycerol 3-phosphate (12-methyl-tridecanoyl, iso-C14) + CoA  (cytosol)
   Genes: CFSAN00325_RS29935 or (CFSAN00325_RS43170 and CFSAN00325_RS26205)

103. isotetradecanoyl-1-acylglycerol-3-phosphate O-acyltransferase, EC 2.3.1.51
   1-isotetradecanoyl-sn-glycerol 3-phosphate (12-methyl-tridecanoyl, iso-C14) + fa1coa,Iso-C14:0 CoA Isotetradecanoyl-CoA -> CoA + H+ + 1,2-diisotetradecanoyl-sn-glycerol 3-phosphate (12-methyl-tridecanoyl, iso-C14)  (cytosol)
   Genes: CFSAN00325_RS43000

104. isotetradecanoyl-phosphatidate cytidylyltransferase, EC 2.7.7.41
   CTP + H+ + 1,2-diisotetradecanoyl-sn-glycerol 3-phosphate (12-methyl-tridecanoyl, iso-C14) -> CDP-1,2-diisotetradecanoylglycerol (12-methyl-tridecanoyl, iso-C14) + Diphosphate  (cytosol)
   Genes: CFSAN00325_RS36525

105. isotetradecanoyl-CDPdiacylglycerolsn-glycerol-3-phosphate 3-phosphatidyltransferase, EC 2.7.8.5
   CDP-1,2-diisotetradecanoylglycerol (12-methyl-tridecanoyl, iso-C14) + Glycerol 3-phosphate -> CMP + H+ + Phosphatidylglycerophosphate (12-methyltridecanoyl, iso-C14)  (cytosol)
   Genes: CFSAN00325_RS31530

106. isotetradecanoyl-Phosphatidylglycerophosphate phosphohydrolase, EC 3.1.3.27
   H2O + Phosphatidylglycerophosphate (12-methyltridecanoyl, iso-C14) -> Phosphatidylglycerol (12-methyltridecanoyl, iso-C14) + phosphate  (cytosol)
   Genes: CFSAN00325_RS45235 or CFSAN00325_RS27990

107. isotetradecanoyl-CDPdiacylglycerol-serine O-phosphatidyltransferase, EC 2.7.8.8
   CDP-1,2-diisotetradecanoylglycerol (12-methyl-tridecanoyl, iso-C14) + L-serine -> CMP + H+ + Phosphatidylserine (12-methyl-tridecanoyl, iso-C14)  (cytosol)
   Genes: CFSAN00325_RS26705

108. isotetradecanoyl-phosphatidylserine decarboxylase, EC 4.1.1.65
   H+ + Phosphatidylserine (12-methyl-tridecanoyl, iso-C14) -> CO2 + Phosphatidylethanolamine (12-methyl-tridecanoyl, iso-C14)  (cytosol)
   Genes: CFSAN00325_RS40495

109. isopentadecanoyl-glycerol-3-phosphate O-acyltransferase, EC 2.3.1.15
   Glycerol 3-phosphate + H+ + fa3coa,Iso-C15:0 CoA Isopentadecanoyl-CoA -> 1-isopentadecanoyl-sn-glycerol 3-phosphate (13-methyl-tetradecanoyl, iso-C15) + CoA  (cytosol)
   Genes: CFSAN00325_RS29935 or (CFSAN00325_RS26205 and CFSAN00325_RS43170)

110. isopentadecanoyl-1-acylglycerol-3-phosphate O-acyltransferase, EC 2.3.1.51
   1-isopentadecanoyl-sn-glycerol 3-phosphate (13-methyl-tetradecanoyl, iso-C15) + fa3coa,Iso-C15:0 CoA Isopentadecanoyl-CoA -> CoA + H+ + 1,2-diisopentadecanoyl-sn-glycerol 3-phosphate (13-methyl-tetradecanoyl, iso-C15)  (cytosol)
   Genes: CFSAN00325_RS43000

111. isopentadecanoyl-phosphatidate cytidylyltransferase, EC 2.7.7.41
   CTP + H+ + 1,2-diisopentadecanoyl-sn-glycerol 3-phosphate (13-methyl-tetradecanoyl, iso-C15) -> CDP-1,2-diisopentadecanoylglycerol (13-methyl-tetradecanoyl, iso-C15) + Diphosphate  (cytosol)
   Genes: CFSAN00325_RS36525

112. isopentadecanoyl-CDPdiacylglycerolsn-glycerol-3-phosphate 3-phosphatidyltransferase, EC 2.7.8.5
   CDP-1,2-diisopentadecanoylglycerol (13-methyl-tetradecanoyl, iso-C15) + Glycerol 3-phosphate -> CMP + H+ + Phosphatidylglycerophosphate (13-methyltetradecanoyl, iso-C15)  (cytosol)
   Genes: CFSAN00325_RS31530

113. isopentadecanoyl-Phosphatidylglycerophosphate phosphohydrolase, EC 3.1.3.27
   H2O + Phosphatidylglycerophosphate (13-methyltetradecanoyl, iso-C15) -> Phosphatidylglycerol (13-methyltetradecanoyl, iso-C15) + phosphate  (cytosol)
   Genes: CFSAN00325_RS45235 or CFSAN00325_RS27990

114. isopentadecanoyl-CDPdiacylglycerol-serine O-phosphatidyltransferase, EC 2.7.8.8
   CDP-1,2-diisopentadecanoylglycerol (13-methyl-tetradecanoyl, iso-C15) + L-serine -> CMP + H+ + Phosphatidylserine (13-methyl-tetradecanoyl, iso-C15)  (cytosol)
   Genes: CFSAN00325_RS26705

115. isopentadecanoyl-phosphatidylserine decarboxylase, EC 4.1.1.65
   H+ + Phosphatidylserine (13-methyl-tetradecanoyl, iso-C15) -> CO2 + Phosphatidylethanolamine (13-methyl-tetradecanoyl, iso-C15)  (cytosol)
   Genes: CFSAN00325_RS40495

116. isohexadecanoyl-glycerol-3-phosphate O-acyltransferase, EC 2.3.1.15
   Glycerol 3-phosphate + H+ + fa6coa,Iso-C16:0 CoA Isohexadecanoyl-CoA -> 1-isohexadecanoyl-sn-glycerol 3-phosphate (14-methyl-pentadecanoyl, iso-C16) + CoA  (cytosol)
   Genes: CFSAN00325_RS29935 or (CFSAN00325_RS43170 and CFSAN00325_RS26205)

117. isohexadecanoyl-1-acylglycerol-3-phosphate O-acyltransferase, EC 2.3.1.51
   1-isohexadecanoyl-sn-glycerol 3-phosphate (14-methyl-pentadecanoyl, iso-C16) + fa6coa,Iso-C16:0 CoA Isohexadecanoyl-CoA -> CoA + H+ + 1,2-diisohexadecanoyl-sn-glycerol 3-phosphate (14-methyl-pentadecanoyl, iso-C16)  (cytosol)
   Genes: CFSAN00325_RS43000

118. isohexadecanoyl-phosphatidate cytidylyltransferase, EC 2.7.7.41
   CTP + H+ + 1,2-diisohexadecanoyl-sn-glycerol 3-phosphate (14-methyl-pentadecanoyl, iso-C16) -> CDP-1,2-diisohexadecanoylglycerol (14-methyl-pentadecanoyl, iso-C16) + Diphosphate  (cytosol)
   Genes: CFSAN00325_RS36525

119. isohexadecanoyl-CDPdiacylglycerolsn-glycerol-3-phosphate 3-phosphatidyltransferase, EC 2.7.8.5
   CDP-1,2-diisohexadecanoylglycerol (14-methyl-pentadecanoyl, iso-C16) + Glycerol 3-phosphate -> CMP + H+ + Phosphatidylglycerophosphate (14-methylpentadecanoyl, iso-C16)  (cytosol)
   Genes: CFSAN00325_RS31530

120. isohexadecanoyl-Phosphatidylglycerophosphate phosphohydrolase, EC 3.1.3.27
   H2O + Phosphatidylglycerophosphate (14-methylpentadecanoyl, iso-C16) -> Phosphatidylglycerol (14-methylpentadecanoyl, iso-C16) + phosphate  (cytosol)
   Genes: CFSAN00325_RS45235 or CFSAN00325_RS27990

121. isohexadecanoyl-CDPdiacylglycerol-serine O-phosphatidyltransferase, EC 2.7.8.8
   CDP-1,2-diisohexadecanoylglycerol (14-methyl-pentadecanoyl, iso-C16) + L-serine -> CMP + H+ + Phosphatidylserine (14-methyl-pentadecanoyl, iso-C16)  (cytosol)
   Genes: CFSAN00325_RS26705

122. isohexadecanoyl-phosphatidylserine decarboxylase, EC 4.1.1.65
   H+ + Phosphatidylserine (14-methyl-pentadecanoyl, iso-C16) -> CO2 + Phosphatidylethanolamine (14-methyl-pentadecanoyl, iso-C16)  (cytosol)
   Genes: CFSAN00325_RS40495

123. isoheptadecanoyl-glycerol-3-phosphate O-acyltransferase, EC 2.3.1.15
   Glycerol 3-phosphate + fa11coa, Iso-C17:0 CoA Isoheptadecanoyl-CoA -> 1-isoheptadecanoyl-sn-glycerol 3-phosphate (15-methyl-hexadecanoyl, iso-C17) + CoA  (cytosol)
   Genes: CFSAN00325_RS29935 or (CFSAN00325_RS26205 and CFSAN00325_RS43170)

124. isoheptadecanoyl-1-acylglycerol-3-phosphate O-acyltransferase, EC 2.3.1.51
   1-isoheptadecanoyl-sn-glycerol 3-phosphate (15-methyl-hexadecanoyl, iso-C17) + fa11coa, Iso-C17:0 CoA Isoheptadecanoyl-CoA -> CoA + 1,2-diisoheptadecanoyl-sn-glycerol 3-phosphate (15-methyl-hexadecanoyl, iso-C17)  (cytosol)
   Genes: CFSAN00325_RS43000

125. isoheptadecanoyl-phosphatidate cytidylyltransferase, EC 2.7.7.41
   CTP + H+ + 1,2-diisoheptadecanoyl-sn-glycerol 3-phosphate (15-methyl-hexadecanoyl, iso-C17) -> CDP-1,2-diisoheptadecanoylglycerol (15-methyl-hexadecanoyl, iso-C17) + Diphosphate  (cytosol)
   Genes: CFSAN00325_RS36525

126. isoheptadecanoyl-CDPdiacylglycerolsn-glycerol-3-phosphate 3-phosphatidyltransferase, EC 2.7.8.5
   CDP-1,2-diisoheptadecanoylglycerol (15-methyl-hexadecanoyl, iso-C17) + Glycerol 3-phosphate -> CMP + H+ + Phosphatidylglycerophosphate (15-methyl-hexadecanoyl, iso-C17)  (cytosol)
   Genes: CFSAN00325_RS31530

127. isoheptadecanoyl-Phosphatidylglycerophosphate phosphohydrolase, EC 3.1.3.27
   H2O + Phosphatidylglycerophosphate (15-methyl-hexadecanoyl, iso-C17) -> Phosphatidylglycerol (15-methyl-hexadecanoyl, iso-C17) + phosphate  (cytosol)
   Genes: CFSAN00325_RS45235 or CFSAN00325_RS27990

128. isoheptadecanoyl-CDPdiacylglycerol-serine O-phosphatidyltransferase, EC 2.7.8.8
   CDP-1,2-diisoheptadecanoylglycerol (15-methyl-hexadecanoyl, iso-C17) + L-serine -> CMP + H+ + Phosphatidylserine (15-methyl-hexadecanoyl, iso-C17)  (cytosol)
   Genes: CFSAN00325_RS26705

129. isoheptadecanoyl-phosphatidylserine decarboxylase, EC 4.1.1.65
   H+ + Phosphatidylserine (15-methyl-hexadecanoyl, iso-C17) -> CO2 + Phosphatidylethanolamine (15-methyl-hexadecanoyl, iso-C17)  (cytosol)
   Genes: CFSAN00325_RS40495

130. Glycerol-3-Phosphate Dehydrogenase (NAD), EC 1.1.1.94
   Glycerol 3-phosphate + NAD+ <-> Dihydroxyacetone phosphate + H+ + NADH  (cytosol)
   Genes: CFSAN00325_RS27485

131. glycerol-3-phosphate dehydrogenase (NADP), EC 1.1.1.94
   Glycerol 3-phosphate + NADP+ -> Dihydroxyacetone phosphate + H+ + NADPH  (cytosol)
   Genes: CFSAN00325_RS27485

132. glycerol-3-phosphate dehydrogenase (ubiquinone-8), EC 1.1.99.5
   Glycerol 3-phosphate + Ubiquinone-8 -> Dihydroxyacetone phosphate + Ubiquinol-8  (cytosol)
   Genes: CFSAN00325_RS34915 or (CFSAN00325_RS39190 and CFSAN00325_RS39185)

133. glycerol-3-phosphate dehydrogenase (menaquinone-8), EC 1.1.99.5
   Glycerol 3-phosphate + Menaquinone 8 -> Dihydroxyacetone phosphate + Menaquinol 8  (cytosol)
   Genes: CFSAN00325_RS34915 or (CFSAN00325_RS39185 and CFSAN00325_RS39190)

134. glycerol-3-phosphate dehydrogenase (demethylmenaquinone-8), EC 1.1.99.5
   2-Demethylmenaquinone 8 + Glycerol 3-phosphate -> 2-Demethylmenaquinol 8 + Dihydroxyacetone phosphate  (cytosol)
   Genes: CFSAN00325_RS34915 or (CFSAN00325_RS39190 and CFSAN00325_RS39185)

135. glycerol 3 phosphate dehydrogenase FAD irreversible
   FAD + Glycerol 3-phosphate -> Dihydroxyacetone phosphate + FADH2  (cytosol)
   Genes: CFSAN00325_RS39185 or CFSAN00325_RS34915 or CFSAN00325_RS39190

136. Phosphatidylserine syntase (n-C14:0), EC 2.7.8.8
   CDP-1,2-ditetradecanoylglycerol + L-serine -> CMP + H+ + phosphatidylserine (ditetradecanoyl, n-C14:0)  (cytosol)
   Genes: CFSAN00325_RS26705

137. Phosphatidylserine decarboxylase (n-C14:0), EC 4.1.1.65
   H+ + phosphatidylserine (ditetradecanoyl, n-C14:0) -> CO2 + phosphatidylethanolamine (ditetradecanoyl, n-C14:0)  (cytosol)
   Genes: CFSAN00325_RS40495

138. 6-carboxyhexanoate-CoA ligase, EC 6.2.1.14
   ATP + CoA + Pimelate -> AMP + Pimeloyl-CoA + Diphosphate  (cytosol)

139. diacylglycerol kinase (n-C12:0), EC 2.7.1.107
   1,2-Diacyl-sn-glycerol (didodecanoyl, n-C12:0) + ATP -> ADP + H+ + 1,2-didodecanoyl-sn-glycerol 3-phosphate  (cytosol)
   Genes: CFSAN00325_RS29940

140. diacylglycerol kinase (n-C14:0), EC 2.7.1.107
   1,2-Diacyl-sn-glycerol (ditetradecanoyl, n-C14:0) + ATP -> ADP + H+ + 1,2-ditetradecanoyl-sn-glycerol 3-phosphate  (cytosol)
   Genes: CFSAN00325_RS29940

141. diacylglycerol kinase (n-C14:1), EC 2.7.1.107
   1,2-Diacyl-sn-glycerol (ditetradec-7-enoyl, n-C14:1) + ATP -> ADP + H+ + 1,2-ditetradec-7-enoyl-sn-glycerol 3-phosphate  (cytosol)
   Genes: CFSAN00325_RS29940

142. diacylglycerol kinase (n-C16:0), EC 2.7.1.107
   1,2-Diacyl-sn-glycerol (dihexadecanoyl, n-C16:0) + ATP -> ADP + H+ + 1,2-dihexadecanoyl-sn-glycerol 3-phosphate  (cytosol)
   Genes: CFSAN00325_RS29940

143. diacylglycerol kinase (n-C16:1), EC 2.7.1.107
   1,2-Diacyl-sn-glycerol (dihexadec-9-enoyl, n-C16:1) + ATP -> ADP + H+ + 1,2-dihexadec-9-enoyl-sn-glycerol 3-phosphate  (cytosol)
   Genes: CFSAN00325_RS29940

144. diacylglycerol kinase (n-C18:0), EC 2.7.1.107
   1,2-Diacyl-sn-glycerol (dioctadecanoyl, n-C18:0) + ATP -> ADP + H+ + 1,2-dioctadecanoyl-sn-glycerol 3-phosphate  (cytosol)
   Genes: CFSAN00325_RS29940

145. diacylglycerol kinase (n-C18:1), EC 2.7.1.107
   1,2-Diacyl-sn-glycerol (dioctadec-11-enoyl, n-C18:1) + ATP -> ADP + H+ + 1,2-dioctadec-11-enoyl-sn-glycerol 3-phosphate  (cytosol)
   Genes: CFSAN00325_RS29940

146. Glycerophosphodiester Phosphodiesterase (Glycerophosphocholine), EC 3.1.4.2, 3.1.4.46
   sn-Glycero-3-phosphocholine + H2O -> Choline + Glycerol 3-phosphate + H+  (cytosol)
   Genes: CFSAN00325_RS34785 or CFSAN00325_RS39200

147. anteisoheptadecanoyl-Diacylglycerol kinase, EC 2.7.1.107
   1,2-Dianteisoheptadecanoyl-sn-glycerol + ATP -> ADP + H+ + 1,2-dianteisoheptadecanoyl-sn-glycerol 3-phosphate (14-methyl-hexadecanoyl, anteiso-C17)  (cytosol)
   Genes: CFSAN00325_RS29940

148. anteisopentadecanoyl-Diacylglycerol kinase, EC 2.7.1.107
   1,2-Dianteisopentadecanoyl-sn-glycerol + ATP -> ADP + H+ + 1,2-dianteisopentadecanoyl-sn-glycerol 3-phosphate (12-methyl-tetradecanoyl, anteiso-C15)  (cytosol)
   Genes: CFSAN00325_RS29940

149. isoheptadecanoyl-Diacylglycerol kinase, EC 2.7.1.107
   1,2-Diisoheptadecanoyl-sn-glycerol + ATP -> ADP + H+ + 1,2-diisoheptadecanoyl-sn-glycerol 3-phosphate (15-methyl-hexadecanoyl, iso-C17)  (cytosol)
   Genes: CFSAN00325_RS29940

150. isohexadecanoyl-Diacylglycerol kinase, EC 2.7.1.107
   1,2-Diisohexadecanoyl-sn-glycerol + ATP -> ADP + H+ + 1,2-diisohexadecanoyl-sn-glycerol 3-phosphate (14-methyl-pentadecanoyl, iso-C16)  (cytosol)
   Genes: CFSAN00325_RS29940

151. isopentadecanoyl-Diacylglycerol kinase, EC 2.7.1.107
   1,2-Diisopentadecanoyl-sn-glycerol + ATP -> ADP + H+ + 1,2-diisopentadecanoyl-sn-glycerol 3-phosphate (13-methyl-tetradecanoyl, iso-C15)  (cytosol)
   Genes: CFSAN00325_RS29940

152. isotetradecanoyl-Diacylglycerol kinase, EC 2.7.1.107
   1,2-Diisotetradecanoyl-sn-glycerol + ATP -> ADP + H+ + 1,2-diisotetradecanoyl-sn-glycerol 3-phosphate (12-methyl-tridecanoyl, iso-C14)  (cytosol)
   Genes: CFSAN00325_RS29940

153. Lysophospholipase L1 (2-acylglycerophosphoethanolamine, n-C12:0), EC 3.1.1.5
   1-Acyl-sn-glycero-3-phosphoethanolamine (n-C12:0) + H2O -> laurate + sn-Glycero-3-phosphoethanolamine + H+  (cytosol)
   Genes: CFSAN00325_RS24135

154. Glycerophosphodiester phosphodiesterase (Glycerophosphoethanolamine), EC 3.1.4.46
   sn-Glycero-3-phosphoethanolamine + H2O -> Ethanolamine + Glycerol 3-phosphate + H+  (cytosol)
   Genes: CFSAN00325_RS34785 or CFSAN00325_RS39200

155. Lysophospholipase L1 (2-acylglycerophosphoethanolamine, n-C14:0), EC 3.1.1.5
   1-Acyl-sn-glycero-3-phosphoethanolamine (n-C14:0) + H2O -> sn-Glycero-3-phosphoethanolamine + H+ + tetradecanoate (n-C14:0)  (cytosol)
   Genes: CFSAN00325_RS24135

156. Lysophospholipase L1 (2-acylglycerophosphoethanolamine, n-C14:1), EC 3.1.1.5
   1-Acyl-sn-glycero-3-phosphoethanolamine (n-C14:1) + H2O -> sn-Glycero-3-phosphoethanolamine + H+ + tetradecenoate (n-C14:1)  (cytosol)
   Genes: CFSAN00325_RS24135

157. Lysophospholipase L1 (2-acylglycerophosphoethanolamine, n-C16:0), EC 3.1.1.5
   1-Acyl-sn-glycero-3-phosphoethanolamine (n-C16:0) + H2O -> sn-Glycero-3-phosphoethanolamine + H+ + Hexadecanoate (n-C16:0)  (cytosol)
   Genes: CFSAN00325_RS24135

158. Lysophospholipase L1 (2-acylglycerophosphoethanolamine, n-C16:1), EC 3.1.1.5
   1-Acyl-sn-glycero-3-phosphoethanolamine (n-C16:1) + H2O -> sn-Glycero-3-phosphoethanolamine + H+ + Hexadecenoate (n-C16:1)  (cytosol)
   Genes: CFSAN00325_RS24135

159. Lysophospholipase L1 (2-acylglycerophosphoethanolamine, n-C18:0), EC 3.1.1.5
   1-Acyl-sn-glycero-3-phosphoethanolamine (n-C18:0) + H2O -> sn-Glycero-3-phosphoethanolamine + H+ + octadecanoate (n-C18:0)  (cytosol)
   Genes: CFSAN00325_RS24135

160. Lysophospholipase L1 (2-acylglycerophosphoethanolamine, n-C18:1), EC 3.1.1.5
   1-Acyl-sn-glycero-3-phosphoethanolamine (n-C18:1) + H2O -> sn-Glycero-3-phosphoethanolamine + H+ + octadecenoate (n-C18:1)  (cytosol)
   Genes: CFSAN00325_RS24135

161. Lysophospholipase L1 (2-acylglycerophosphoglycerol, n-C12:0), EC 3.1.1.5
   1-Acyl-sn-glycero-3-phosphoglycerol (n-C12:0) + H2O -> laurate + Glycerophosphoglycerol + H+  (cytosol)
   Genes: CFSAN00325_RS24135

162. Glycerophosphodiester phosphodiesterase (Glycerophosphoglycerol), EC 3.1.4.46
   Glycerophosphoglycerol + H2O -> Glycerol 3-phosphate + Glycerol + H+  (cytosol)
   Genes: CFSAN00325_RS34785 or CFSAN00325_RS39200

163. Lysophospholipase L1 (2-acylglycerophosphoglycerol, n-C14:0), EC 3.1.1.5
   1-Acyl-sn-glycero-3-phosphoglycerol (n-C14:0) + H2O -> Glycerophosphoglycerol + H+ + tetradecanoate (n-C14:0)  (cytosol)
   Genes: CFSAN00325_RS24135

164. Lysophospholipase L1 (2-acylglycerophosphoglycerol, n-C14:1), EC 3.1.1.5
   1-Acyl-sn-glycero-3-phosphoglycerol (n-C14:1) + H2O -> Glycerophosphoglycerol + H+ + tetradecenoate (n-C14:1)  (cytosol)
   Genes: CFSAN00325_RS24135

165. Lysophospholipase L1 (2-acylglycerophosphoglycerol, n-C16:0), EC 3.1.1.5
   1-Acyl-sn-glycero-3-phosphoglycerol (n-C16:0) + H2O -> Glycerophosphoglycerol + H+ + Hexadecanoate (n-C16:0)  (cytosol)
   Genes: CFSAN00325_RS24135

166. Lysophospholipase L1 (2-acylglycerophosphoglycerol, n-C16:1), EC 3.1.1.5
   1-Acyl-sn-glycero-3-phosphoglycerol (n-C16:1) + H2O -> Glycerophosphoglycerol + H+ + Hexadecenoate (n-C16:1)  (cytosol)
   Genes: CFSAN00325_RS24135

167. Lysophospholipase L1 (2-acylglycerophosphoglycerol, n-C18:0), EC 3.1.1.5
   1-Acyl-sn-glycero-3-phosphoglycerol (n-C18:0) + H2O -> Glycerophosphoglycerol + H+ + octadecanoate (n-C18:0)  (cytosol)
   Genes: CFSAN00325_RS24135

168. Lysophospholipase L1 (2-acylglycerophosphoglycerol, n-C18:1), EC 3.1.1.5
   1-Acyl-sn-glycero-3-phosphoglycerol (n-C18:1) + H2O -> Glycerophosphoglycerol + H+ + octadecenoate (n-C18:1)  (cytosol)
   Genes: CFSAN00325_RS24135

169. Lysophospholipase L2 (2-acylglycerophosphotidate, n-C12:0), EC 3.1.1.5
   2-dodecanoyl-sn-glycerol 3-phosphate + H2O -> laurate + Glycerol 3-phosphate + 2 H+  (cytosol)
   Genes: CFSAN00325_RS24135

170. Lysophospholipase L2 (2-acylglycerophosphotidate, n-C14:0), EC 3.1.1.5
   2-tetradecanoyl-sn-glycerol 3-phosphate + H2O -> Glycerol 3-phosphate + 2 H+ + tetradecanoate (n-C14:0)  (cytosol)
   Genes: CFSAN00325_RS24135

171. Lysophospholipase L2 (2-acylglycerophosphotidate, n-C14:1), EC 3.1.1.5
   2-tetradec-7-enoyl-sn-glycerol 3-phosphate + H2O -> Glycerol 3-phosphate + 2 H+ + tetradecenoate (n-C14:1)  (cytosol)
   Genes: CFSAN00325_RS24135

172. Lysophospholipase L2 (2-acylglycerophosphotidate, n-C16:0), EC 3.1.1.5
   2-hexadecanoyl-sn-glycerol 3-phosphate + H2O -> Glycerol 3-phosphate + 2 H+ + Hexadecanoate (n-C16:0)  (cytosol)
   Genes: CFSAN00325_RS24135

173. Lysophospholipase L2 (2-acylglycerophosphotidate, n-C16:1), EC 3.1.1.5
   2-hexadec-9-enoyl-sn-glycerol 3-phosphate + H2O -> Glycerol 3-phosphate + 2 H+ + Hexadecenoate (n-C16:1)  (cytosol)
   Genes: CFSAN00325_RS24135

174. Lysophospholipase L2 (2-acylglycerophosphotidate, n-C18:0), EC 3.1.1.5
   2-octadecanoyl-sn-glycerol 3-phosphate + H2O -> Glycerol 3-phosphate + 2 H+ + octadecanoate (n-C18:0)  (cytosol)
   Genes: CFSAN00325_RS24135

175. Lysophospholipase L2 (2-acylglycerophosphotidate, n-C18:1), EC 3.1.1.5
   2-octadec-11-enoyl-sn-glycerol 3-phosphate + H2O -> Glycerol 3-phosphate + 2 H+ + octadecenoate (n-C18:1)  (cytosol)
   Genes: CFSAN00325_RS24135

176. Lysophospholipase L2 (2-acylglycerophosphoethanolamine, n-C12:0), EC 3.1.1.5
   2-Acyl-sn-glycero-3-phosphoethanolamine (n-C12:0) + H2O -> laurate + sn-Glycero-3-phosphoethanolamine + H+  (cytosol)
   Genes: CFSAN00325_RS24135

177. Lysophospholipase L2 (2-acylglycerophosphoethanolamine, n-C14:0), EC 3.1.1.5
   2-Acyl-sn-glycero-3-phosphoethanolamine (n-C14:0) + H2O -> sn-Glycero-3-phosphoethanolamine + H+ + tetradecanoate (n-C14:0)  (cytosol)
   Genes: CFSAN00325_RS24135

178. Lysophospholipase L2 (2-acylglycerophosphoethanolamine, n-C14:1), EC 3.1.1.5
   2-Acyl-sn-glycero-3-phosphoethanolamine (n-C14:1) + H2O -> sn-Glycero-3-phosphoethanolamine + H+ + tetradecenoate (n-C14:1)  (cytosol)
   Genes: CFSAN00325_RS24135

179. Lysophospholipase L2 (2-acylglycerophosphoethanolamine, n-C16:0), EC 3.1.1.5
   2-Acyl-sn-glycero-3-phosphoethanolamine (n-C16:0) + H2O -> sn-Glycero-3-phosphoethanolamine + H+ + Hexadecanoate (n-C16:0)  (cytosol)
   Genes: CFSAN00325_RS24135

180. Lysophospholipase L2 (2-acylglycerophosphoethanolamine, n-C16:1), EC 3.1.1.5
   2-Acyl-sn-glycero-3-phosphoethanolamine (n-C16:1) + H2O -> sn-Glycero-3-phosphoethanolamine + H+ + Hexadecenoate (n-C16:1)  (cytosol)
   Genes: CFSAN00325_RS24135

181. Lysophospholipase L2 (2-acylglycerophosphoethanolamine, n-C18:0), EC 3.1.1.5
   2-Acyl-sn-glycero-3-phosphoethanolamine (n-C18:0) + H2O -> sn-Glycero-3-phosphoethanolamine + H+ + octadecanoate (n-C18:0)  (cytosol)
   Genes: CFSAN00325_RS24135

182. Lysophospholipase L2 (2-acylglycerophosphoethanolamine, n-C18:1), EC 3.1.1.5
   2-Acyl-sn-glycero-3-phosphoethanolamine (n-C18:1) + H2O -> sn-Glycero-3-phosphoethanolamine + H+ + octadecenoate (n-C18:1)  (cytosol)
   Genes: CFSAN00325_RS24135

183. Lysophospholipase L2 (2-acylglycerophosphoglycerol, n-C12:0), EC 3.1.1.5
   2-Acyl-sn-glycero-3-phosphoglycerol (n-C12:0) + H2O -> laurate + Glycerophosphoglycerol + H+  (cytosol)
   Genes: CFSAN00325_RS24135

184. Lysophospholipase L2 (2-acylglycerophosphoglycerol, n-C14:0), EC 3.1.1.5
   2-Acyl-sn-glycero-3-phosphoglycerol (n-C14:0) + H2O -> Glycerophosphoglycerol + H+ + tetradecanoate (n-C14:0)  (cytosol)
   Genes: CFSAN00325_RS24135

185. Lysophospholipase L2 (2-acylglycerophosphoglycerol, n-C14:1), EC 3.1.1.5
   2-Acyl-sn-glycero-3-phosphoglycerol (n-C14:1) + H2O -> Glycerophosphoglycerol + H+ + tetradecenoate (n-C14:1)  (cytosol)
   Genes: CFSAN00325_RS24135

186. Lysophospholipase L2 (2-acylglycerophosphoglycerol, n-C16:0), EC 3.1.1.5
   2-Acyl-sn-glycero-3-phosphoglycerol (n-C16:0) + H2O -> Glycerophosphoglycerol + H+ + Hexadecanoate (n-C16:0)  (cytosol)
   Genes: CFSAN00325_RS24135

187. Lysophospholipase L2 (2-acylglycerophosphoglycerol, n-C16:1), EC 3.1.1.5
   2-Acyl-sn-glycero-3-phosphoglycerol (n-C16:1) + H2O -> Glycerophosphoglycerol + H+ + Hexadecenoate (n-C16:1)  (cytosol)
   Genes: CFSAN00325_RS24135

188. Lysophospholipase L2 (2-acylglycerophosphoglycerol, n-C18:0), EC 3.1.1.5
   2-Acyl-sn-glycero-3-phosphoglycerol (n-C18:0) + H2O -> Glycerophosphoglycerol + H+ + octadecanoate (n-C18:0)  (cytosol)
   Genes: CFSAN00325_RS24135

189. Lysophospholipase L2 (2-acylglycerophosphoglycerol, n-C18:1), EC 3.1.1.5
   2-Acyl-sn-glycero-3-phosphoglycerol (n-C18:1) + H2O -> Glycerophosphoglycerol + H+ + octadecenoate (n-C18:1)  (cytosol)
   Genes: CFSAN00325_RS24135